One subsystem of AGORA2 Escherichia coli 93 0055, a genome-scale metabolic model of Escherichia coli 93 0055, version 2.01: 37 reactions and 62 genes.

- H2O + Salicin 6-phosphate → 2-(Hydroxymethyl)phenol + D-Glucose 6-phosphate in the cytosol. 6-phospho-beta-glucosidase (EC 3.2.1.86), encoded by WP_000078748.1 or WP_001301828.1 or WP_000110348.1 or BE32_RS08285.
- D-Glucose 6-phosphate ⇌ beta-D-glucose 6-phosphate in the cytosol. alpha-D-Glucose 6-phosphate ketol-isomerase (EC 5.3.1.9), encoded by BE32_RS02535 or WP_000789986.1.
- beta-D-glucose 6-phosphate ⇌ D-Fructose 6-phosphate in the cytosol. beta-D-Glucose 6-phosphate ketol-isomerase (EC 5.3.1.9), encoded by WP_000789986.1 or BE32_RS02535.
- ATP + D-Fructose 6-phosphate → ADP + D-Fructose 1,6-bisphosphate + H+ in the cytosol. Phosphofructokinase (EC 2.7.1.11), encoded by 1005403.3.2257_23.peg or 1005403.3.4695_22.peg.
- D-Fructose 1,6-bisphosphate ⇌ Dihydroxyacetone phosphate + Glyceraldehyde 3-phosphate in the cytosol. Fructose-Bisphosphate Aldolase (EC 4.1.2.13), encoded by 1005403.3.2710_4.peg or 1005403.3.3603_5.peg or 1005403.3.4179_5.peg.
- Dihydroxyacetone phosphate ⇌ Glyceraldehyde 3-phosphate in the cytosol. Triose-Phosphate Isomerase (EC 5.3.1.1), encoded by 1005403.3.4699_45.peg.
- Glyceraldehyde 3-phosphate + NAD+ + phosphate ⇌ 3-Phospho-D-glyceroyl phosphate + H+ + NADH in the cytosol. Glyceraldehyde-3-Phosphate Dehydrogenase (EC 1.2.1.12, 1.2.1.59), no gene assigned.
- 3-Phospho-D-glyceroyl phosphate ⇌ 2,3-bisphosphonato-D-glycerate(5-) + H+ in the cytosol. Diphosphoglyceromutase (EC 5.4.2.4), encoded by BE32_RS12475 or BE32_RS12565.
- 3-Phospho-D-glycerate + ATP ⇌ 3-Phospho-D-glyceroyl phosphate + ADP in the cytosol. Phosphoglycerate Kinase (EC 2.7.2.3), encoded by 1005403.3.3604_30.peg.
- D-Fructose 1,6-bisphosphate + H2O → D-Fructose 6-phosphate + phosphate in the cytosol. Fructose-Bisphosphatase (EC 3.1.3.11), encoded by 1005403.3.3613_10.peg or 1005403.3.4705_10.peg or 1005403.3.5033_8.peg.
- D-Glucose 6-phosphate ⇌ D-Fructose 6-phosphate in the cytosol. Glucose-6-Phosphate Isomerase (EC 5.3.1.9), encoded by 1005403.3.4812_27.peg.
- beta D-Glucose 1-phosphate ⇌ beta-D-glucose 6-phosphate in the cytosol. phosphoglucomutase (EC 5.4.2.2), encoded by (WP_000775783.1 or BE32_RS16810) or (WP_000775783.1 or BE32_RS16810).
- D-Glucose 1-phosphate ⇌ D-Glucose 6-phosphate in the cytosol. Phosphoglucomutase (EC 5.4.2.2, 5.4.2.5, 5.4.2.8), encoded by BE32_RS21730 or (WP_000775783.1 or BE32_RS16810).
- H2O + Salicin 6-phosphate → 2-(Hydroxymethyl)phenol + beta-D-glucose 6-phosphate in the cytosol. Salicin 6 phosphate glucohydrolase (EC 3.2.1.86), encoded by BE32_RS09260 or (WP_000110348.1 or WP_001301828.1 or WP_000078748.1 or BE32_RS08285) or (WP_000078748.1 or WP_001301828.1 or WP_000110348.1 or BE32_RS08285).
- Arbutin 6-phosphate + H2O → D-Glucose 6-phosphate + Hydroquinone in the cytosol. Arbutin 6-phosphate glucohydrolase (EC 3.2.1.86), encoded by BE32_RS08285 or WP_000110348.1 or WP_001301828.1 or WP_000078748.1.
- Arbutin 6-phosphate + H2O → beta-D-glucose 6-phosphate + Hydroquinone in the cytosol. Arbutin 6-phosphate glucohydrolase (EC 3.2.1.86), encoded by BE32_RS09260 or (BE32_RS08285 or WP_001301828.1 or WP_000110348.1 or WP_000078748.1) or (BE32_RS08285 or WP_000110348.1 or WP_001301828.1 or WP_000078748.1).
- alpha-D-Hexose 1-phosphate ⇌ alpha-D-Hexose 6-phosphate in the cytosol. alpha-D-Hexose 1-phosphate 1,6-phosphomutase, encoded by WP_000775783.1 or BE32_RS16810.
- Ethanol + NAD+ ⇌ Acetaldehyde + H+ + NADH in the cytosol. alcohol dehydrogenase (ethanol) (EC 1.1.1.1, 1.1.1.71), encoded by (BE32_RS23435 or BE32_RS01350 or BE32_RS16145 or BE32_RS04870 or BE32_RS15305) or (BE32_RS23435 or BE32_RS01350 or BE32_RS16145 or BE32_RS04870 or BE32_RS15305).
- Acetaldehyde + H2O + NAD+ → Acetate + 2 H+ + NADH in the cytosol. Aldehyde Dehydrogenase (Acetaldehyde, NAD) (EC 1.2.1.3, 1.2.1.5), encoded by WP_001301920.1 or WP_000153502.1 or WP_000115947.1 or WP_001075665.1 or WP_000048659.1.
- Acetate + ATP + CoA → Acetyl-CoA + AMP + Diphosphate in the cytosol. Acetyl Coenzyme A Synthetase (EC 6.2.1.1), encoded by WP_000078217.1 or BE32_RS02310.
- S-Acetyldihydrolipoamide + CoA ⇌ Acetyl-CoA + dihydrolipoamide in the cytosol. pyruvate dehydrogenase (dihydrolipoamide) reversible (EC 2.3.1.12), encoded by BE32_RS24685.
- dihydrolipoamide + NAD+ → H+ + lipoamide + NADH in the cytosol. pyruvate dehydrogenase (dihydrolipoamide dehydrogenase) (EC 1.8.1.4), encoded by BE32_RS24680 or BE32_RS24680 or BE32_RS23585.
- D-Glyceraldehyde + H2O + NAD+ → D-glycerate + 2 H+ + NADH in the cytosol. aldehyde dehydrogenase D glyceraldehyde NAD, encoded by WP_000048659.1 or WP_001075665.1 or WP_000115947.1 or WP_000153502.1 or WP_001301920.1.
- 6-Phospho-beta-D-glucosyl-(1,4)-D-glucose + H2O → D-Glucose 6-phosphate + D-glucose in the cytosol. 6-phospho-beta-glucosidase (EC 3.2.1.86), encoded by (BE32_RS08285 or WP_001301828.1 or WP_000110348.1 or WP_000078748.1) or (WP_000078748.1 or WP_000110348.1 or WP_001301828.1 or BE32_RS08285).
- beta D-glucose ⇌ D-glucose in the cytosol. aldose 1-epimerase (glucose), reversible (EC 5.1.3.3), encoded by (WP_001167549.1 or BE32_RS21390) or BE32_RS21375.
- ATP + D-glucose → ADP + D-Glucose 6-phosphate + H+ in the cytosol. Hexokinase (D-Glucose:ATP) (EC 2.7.1.1, 2.7.1.2), encoded by BE32_RS10735 or WP_000170346.1.
- D-Glycerate 2-phosphate ⇌ H2O + Phosphoenolpyruvate in the cytosol. Enolase (EC 4.2.1.11), encoded by 1005403.3.3425_3.peg.
- ADP + H+ + Phosphoenolpyruvate → ATP + Pyruvate in the cytosol. Pyruvate Kinase (EC 2.7.1.40), encoded by 1005403.3.2208_36.peg or 1005403.3.2402_36.peg.
- L-lactate + NAD+ ⇌ H+ + NADH + Pyruvate in the cytosol. L-Lactate Dehydrogenase (EC 1.1.1.27), encoded by BE32_RS04800 or BE32_RS04800.
- ATP + H2O + Pyruvate → AMP + 2 H+ + Phosphoenolpyruvate + phosphate in the cytosol. phosphoenolpyruvate synthase (EC 2.7.9.2), encoded by WP_000069325.1 or BE32_RS14445.
- ATP + D-Fructose 1-phosphate → ADP + D-Fructose 1,6-bisphosphate + H+ in the cytosol. fructose-1-phosphate kinase (EC 2.7.1.56), encoded by (unknown gene and (BE32_RS11765 or WP_000091263.1)) or (WP_000053415.1 or BE32_RS21385).
- D-Glucose 1-phosphate + H2O → D-glucose + phosphate in the cytosol. Glucose-1-phosphatase, irreversible, encoded by BE32_RS19560.
- ATP + D-Glucose 1-phosphate + H+ → ADP alpha-D-glucoside(2-) + Diphosphate in the cytosol. glucose-1-phosphate adenylyltransferase (EC 2.7.7.27), encoded by unknown gene and (WP_000253975.1 or BE32_RS05845).
- ATP + beta D-glucose → ADP + beta-D-glucose 6-phosphate + H+ in the cytosol. ATPD-glucose 6-phosphotransferase (EC 2.7.1.1), encoded by WP_000170346.1 or BE32_RS10735.
- 3-Phospho-D-erythronate ⇌ H2O + Phosphoenol-4-deoxy-3-tetrulosonate in the cytosol. 3-Phospho-D-erythronate hydro-lyase, encoded by BE32_RS11325 or WP_001255621.1.
- ATP + D-Tagatose 6-phosphate → ADP + H+ + D-Tagatose 1,6-biphosphate in the cytosol. Phosphofructokinase (EC 2.7.1.11), encoded by (unknown gene and (WP_000091263.1 or BE32_RS11765)) or BE32_RS03105 or (BE32_RS21385 or WP_000053415.1).
- D-Glycerate 2-phosphate ⇌ 3-Phospho-D-glycerate in the cytosol. Phosphoglycerate Mutase (EC 5.4.2.1, 5.4.2.11, 5.4.2.12), encoded by 1005403.3.4337_34.peg or 1005403.3.5189_33.peg or 1005403.3.810_33.peg.

Genes: WP_000078748.1, WP_001301828.1, WP_000110348.1, BE32_RS08285, BE32_RS09260, WP_000078217.1, BE32_RS02310, WP_000775783.1, BE32_RS16810, BE32_RS23435, BE32_RS01350, BE32_RS16145, BE32_RS04870, BE32_RS15305, WP_001301920.1, WP_000153502.1, WP_000115947.1, WP_001075665.1, WP_000048659.1, BE32_RS12475, BE32_RS12565, 1005403.3.3425_3.peg, 1005403.3.2710_4.peg, 1005403.3.3603_5.peg, 1005403.3.4179_5.peg, 1005403.3.3613_10.peg, 1005403.3.4705_10.peg, 1005403.3.5033_8.peg, BE32_RS11765, WP_000091263.1, WP_000053415.1, BE32_RS21385, BE32_RS19560, BE32_RS02535, WP_000789986.1, WP_001167549.1, BE32_RS21390, BE32_RS21375, WP_000253975.1, BE32_RS05845, BE32_RS10735, WP_000170346.1, BE32_RS04800, BE32_RS24685, BE32_RS24680, BE32_RS23585, BE32_RS11325, WP_001255621.1, 1005403.3.2257_23.peg, 1005403.3.4695_22.peg, BE32_RS03105, 1005403.3.4812_27.peg, 1005403.3.3604_30.peg, 1005403.3.4337_34.peg, 1005403.3.5189_33.peg, 1005403.3.810_33.peg, BE32_RS21730, WP_000069325.1, BE32_RS14445, 1005403.3.2208_36.peg, 1005403.3.2402_36.peg, 1005403.3.4699_45.peg

Subsystem: Glycolysis/gluconeogenesis